One subsystem of Pseudomonas aeruginosa PAO1 (ModelSEED/ProjectNotebooks), a genome-scale metabolic model of Pseudomonas aeruginosa PAO1: 3 reactions and 3 genes.
The model file names no subsystems; reactions are grouped by the subsystem or pathway that their identifiers have in BiGG, VMH, KEGG or MetaCyc, so a group may be only a fragment of its pathway.

- H+ + Phosphate + D-fructose-6-phosphate <-> H2O + Acetylphosphate + D-Erythrose4-phosphate in the cytosol. D-Fructose-6-phosphate D-erythrose-4-phosphate-lyase (EC 4.1.2.22), encoded by peg_3613.
- Sedoheptulose 1,7-bisphosphate <-> Glycerone-phosphate + D-Erythrose4-phosphate in the cytosol. Sedoheptulose 1,7-bisphosphate D-glyceraldehyde-3-phosphate-lyase (EC 4.1.2.-, 4.1.2.13), encoded by peg_556.
- Glyceraldehyde3-phosphate + D-fructose-6-phosphate <-> D-Xylulose5-phosphate + D-Erythrose4-phosphate in the cytosol. D-Fructose 6-phosphate:D-glyceraldehyde-3-phosphate glycolaldehyde (EC 2.2.1.1), encoded by peg_549.

Subsystem: Carbon fixation in photosynthetic organisms